Cardiolipin Biosynthesis CL(13:0/a-15:0/a-15:0/17:0) (SMP0270962)

Organism: Mus musculus
Category: Metabolite Pathway / Metabolic

Description
Cardiolipin (CL) is an important component of the inner mitochondrial membrane where it constitutes about 20% of the total lipid composition. It is essential for the optimal function of numerous enzymes that are involved in mitochondrial energy metabolism (Wikipedia). Cardiolipin biosynthesis occurs mainly in the mitochondria, but there also exists an alternative synthesis route for CDP-diacylglycerol that takes place in the endoplasmic reticulum. This second route may supplement this pathway. All membrane-localized enzymes are coloured dark green in the image. First, dihydroxyacetone phosphate (or glycerone phosphate) from glycolysis is used by the cytosolic enzyme glycerol-3-phosphate dehydrogenase [NAD(+)] to synthesize sn-glycerol 3-phosphate. Second, the mitochondrial outer membrane enzyme glycerol-3-phosphate acyltransferase esterifies an acyl-group to the sn-1 position of sn-glycerol 3-phosphate to form 1-acyl-sn-glycerol 3-phosphate (lysophosphatidic acid or LPA). Third, the enzyme 1-acyl-sn-glycerol-3-phosphate acyltransferase converts LPA into phosphatidic acid (PA or 1,2-diacyl-sn-glycerol 3-phosphate) by esterifying an acyl-group to the sn-2 position of the glycerol backbone. PA is then transferred to the inner mitochondrial membrane to continue cardiolipin synthesis. Fourth, magnesium-dependent phosphatidate cytidylyltransferase catalyzes the conversion of PA into CDP-diacylglycerol. Fifth, CDP-diacylglycerol--glycerol-3-phosphate 3-phosphatidyltransferase synthesizes phosphatidylglycerophosphate (PGP). Sixth, phosphatidylglycerophosphatase and protein-tyrosine phosphatase dephosphorylates PGP to form phosphatidylglycerol (PG). Last, cardiolipin synthase catalyzes the synthesis of cardiolipin by transferring a phosphatidyl group from a second CDP-diacylglycerol to PG. It requires a divalent metal cation cofactor.

References
PMID 3027100, PMID 3755721, PMID 3015943, PMID 1721057, PMID 16682971, PMID 16141072